Pathway: Nitrogen cycle - Acinetobacter baumannii BJAB07104
KEGG pathway abj01310
Organism: Acinetobacter baumannii BJAB07104 (Prokaryotes > Bacteria > other Gammaproteobacteria > Acinetobacter)
Derived from the reference map by orthology, which does not show that the pathway is active here.
Class: Pathway map

## Assimilatory nitrate reduction, nitrate => ammonia (module M00531, partly present)
(1) Nitrate => Nitrite. Nitrite + Acceptor + H2O <=> Nitrate + Reduced acceptor (R00798, EC 1.7.99.-). Catalysed by assimilatory nitrate reductase catalytic subunit: BJAB07104_01614.
(2) Nitrite => Ammonia. Ammonia + 3 NAD+ + 2 H2O <=> Nitrite + 3 NADH + 3 H+ (R00787, EC 1.7.1.15, 1.7.1.4). Catalysed by nitrite reductase (NADH) large subunit: BJAB07104_01612; nitrite reductase [NAD(P)H] large subunit: BJAB07104_01613. Alternatively: Ammonia + 3 NADP+ + 2 H2O <=> Nitrite + 3 NADPH + 3 H+ (R00789, EC 1.7.1.4). Catalysed by nitrite reductase [NAD(P)H] large subunit: BJAB07104_01613.
